One subsystem of 376_genome (pavan-kumar-s/community_modelling), a genome-scale metabolic model of an organism or community that the file does not name: 6 reactions and 3 genes.

reaction | equation | compartment | EC | gene rule | PMID
S-Adenosyl-L-homocysteine hydrolase | H2O + S-Adenosyl-homocysteine <-> Adenosine + Homocysteine | cytosol | 3.3.1.1 | NODE_8_155426_156838 | -
5-Methyltetrahydropteroyltri-L-glutamate:L-homocysteine S-methyltransferase | Homocysteine + 5-Methyltetrahydropteroyltri-L-glutamate -> L-Methionine + Tetrahydropteroyltri-L-glutamate | cytosol | 2.1.1.14 | - | -
ATP:L-methionine S-adenosyltransferase | H2O + ATP + L-Methionine -> H+ + Phosphate + PPi + S-Adenosyl-L-methionine | cytosol | 2.5.1.6, 2.4.2.13 | NODE_1_541496_542785 | -
5-methyltetrahydropteroyltri-L-glutamate:L-selenohomocysteine Se-methyltransferase | 5-Methyltetrahydropteroyltri-L-glutamate + Selenohomocysteine <-> Tetrahydropteroyltri-L-glutamate + Selenomethionine | cytosol | 2.1.1.13 | NODE_2_172950_171151 | -
ATP:L-selenomethione S-adenosyltransferase | H2O + ATP + Selenomethionine -> H+ + Phosphate + PPi + Se-Adenosylselenomethionine | cytosol | 2.5.1.6, 2.4.2.13 | NODE_1_541496_542785 | -
Se-Adenosylselenohomocysteine hydrolase | H2O + Se-Adenosylselenohomocysteine <-> Adenosine + Selenohomocysteine | cytosol | 3.3.1.1 | NODE_8_155426_156838 | -

Subsystem: S-adenosyl-L-methionine cycle II